A KEGG organism pathway
Organism: Listeria monocytogenes SLCC2378 (serotype 4e) (Prokaryotes > Bacteria > Bacilli > Listeria)
The steps and any description are KEGG's general ones. This genome's genes are matched to them by orthology.

Interactions and regulation (reference wiring, genes placed by orthology)
Key: -> activation, -| inhibition, => induced expression, =| repressed expression, --- binding, -+- dissociation, ..> indirect effect, -/- lost interaction, ... state change.
agrC -> LMOSLCC2378_0060 [agrA] (phosphorylation)
LMOSLCC2378_0060 [agrA] => LMOSLCC2378_0060 [agrA]; agrC; agrB
luxS is linked to R-THMF (relation type not given)
agrB is linked to agrC via GBAP
LMOSLCC2378_0060 [agrA] => LMOSLCC2378_1894 [sspA]

Genes
luxS (LMOSLCC2378_1303): S-ribosylhomocysteinase (autoinducer-2 production protein) [K07173; EC 4.4.1.21]
hfq (LMOSLCC2378_1309): host factor-1 protein [K03666]
trpE (LMOSLCC2378_1651): anthranilate synthase component I [K01657; EC 4.1.3.27]
trpG (LMOSLCC2378_1650): anthranilate synthase, glutamine amidotransferase component [K01658; EC 4.1.3.27]
kdpE (LMOSLCC2378_2687): DNA-binding response regulator [K07667]
gadB (LMOSLCC2378_2436): glutamate decarboxylase beta [K01580; EC 4.1.1.15]
gadG (LMOSLCC2378_2367): glutamate decarboxylase beta [K01580; EC 4.1.1.15]
gadC (LMOSLCC2378_2366): glutamate/gamma-aminobutyrate antiporter [K20265]
LMOSLCC2378_0046: amino acid permease family protein [K20265]
LMOSLCC2378_1215: putative membrane protein [K09936]
LMOSLCC2378_1216: putative membrane protein [K09936]
agrB (LMOSLCC2378_0057): accessory gene regulator protein B [K07813]
agrC (LMOSLCC2378_0059): accessory gene regulator protein C [K07706; EC 2.7.13.3]
LMOSLCC2378_0060: similar to accessory gene regulator protein A AgrA, N-terminal part [K07707]
hly (LMOSLCC2378_0215): listeriolysin O [K11031]
oppA (LMOSLCC2378_2227): oligopeptide ABC transporter, oligopeptide-binding protein [K15580]
oppB (LMOSLCC2378_2226): oligopeptide ABC transporter, permease protein [K15581]
oppC (LMOSLCC2378_2225): oligopeptide ABC transporter, permease protein [K15582]
oppD (LMOSLCC2378_2224): oligopeptide ABC transporter, ATP-binding protein [K15583]
oppF (LMOSLCC2378_2223): oligopeptide ABC transporter, ATP-binding protein [K10823]
LMOSLCC2378_0153: oligopeptide ABC transporter, oligopeptide-binding protein [K02035]
LMOSLCC2378_0167: bacterial extracellular solute-binding protein, family 5 [K02035]
LMOSLCC2378_2572: bacterial extracellular solute-binding protein, family 5 [K02035]
LMOSLCC2378_0154: oligopeptide ABC transporter, permease protein [K02033]
LMOSLCC2378_0155: oligopeptide ABC transporter, permease protein [K02034]
LMOSLCC2378_0289: oligopeptide transport system permease protein [K02034]
lacD (LMOSLCC2378_0563): putative tagatose 1,6-diphosphate aldolase [K01635; EC 4.1.2.40]
oxaA2 (LMOSLCC2378_1394): inner membrane protein oxaA2 precursor [K03217]
oxaA1 (LMOSLCC2378_2871): membrane protein OxaA 1 precursor [K03217]
LMOSLCC2378_1894: putative serine protease [K01318; EC 3.4.21.19]
comK (LMOSLCC2378_2337): competence transcription factor [K02250]
secDF (LMOSLCC2378_1543): protein-export membrane protein SecDF [K12257]
secE (LMOSLCC2378_0257): preprotein translocase, SecE subunit [K03073]
secG (LMOSLCC2378_2454): preprotein translocase, SecG subunit [K03075]
secY (LMOSLCC2378_2615): preprotein translocase, SecY subunit [K03076]
yajC (LMOSLCC2378_1545): preprotein translocase subunit [K03210]
secA2 (LMOSLCC2378_0607): preprotein translocase, SecA subunit [K03070; EC 7.4.2.8]
secA (LMOSLCC2378_2514): preprotein translocase, SecA subunit [K03070; EC 7.4.2.8]
ftsY (LMOSLCC2378_1825): cell division ABC transporter, substrate-binding protein [K03110]
ffh (LMOSLCC2378_1823): signal recognition particle protein [K03106; EC 3.6.5.4]
degU (LMOSLCC2378_2519): DNA-binding response regulator [K07692]
plcB (LMOSLCC2378_0218): phosphatidylcholine-specific phospholipase C [K01114; EC 3.1.4.3]

Compounds on the reference map, across all species
Oxygen; Orthophosphate; Sulfate; Succinate semialdehyde; 4-Aminobutanoate; L-Noradrenaline; L-Adrenaline; L-Fucose; N-Butyryl-L-homoserine lactone; N-(3-Oxooctanoyl)homoserine lactone; N-Heptanoylhomoserine lactone; N-(3-Hydroxy-7-cis-tetradecenoyl)homoserine lactone; 2-Heptyl-3-hydroxy-quinolone; AI-2; 3',5'-Cyclic diGMP; CAI-1; N-Acyl-L-homoserine lactone; cis-11-Methyl-2-dodecenoic acid; 2-Heptyl-4(1H)-quinolone; N-(4-Coumaroyl)-L-homoserine lactone; (4S)-4-Hydroxy-5-phosphooxypentane-2,3-dione; N-(3-Hydroxybutanoyl)-L-homoserine lactone; N-Hexanoyl-L-homoserine lactone; N-(3-Oxohexanoyl)-L-homoserine lactone; N-Octanoyl-L-homoserine lactone; N-3-Hydroxyoctanoyl-L-homoserine lactone; N-3-Oxo-dodecanoyl-L-homoserine lactone; cis-2-Dodecenoic acid; AIP-1; CSP; CSP; Blp; SHP2; SHP3; cCF10; iCF10; cAD1; iAD1; ComX pheromone; PhrA pentapeptide; PhrC pentapeptide; PhrE pentapeptide; PhrF pentapeptide; PhrG pentapeptide; PhrH pentapeptide; PhrK pentapeptide; NprX peptide; PapR peptide; AIP-2; AIP-3; AIP-4; AgrD peptide; AgrD1 peptide; GBAP; R-THMF

Name of this pathway: Quorum sensing - Listeria monocytogenes SLCC2378 (serotype 4e)
KEGG pathway lmoo02024
Class: Cellular Processes > Cellular community - prokaryotes

Quorum sensing (QS) is a regulatory system that allows bacteria to share information about cell density and adjust gene expression accordingly. All QS bacteria produce and release chemical signal molecules called autoinducers (AIs) that increase in concentration as a function of cell density. The most commonly studied AIs belong to one of the following three categories: acylated homoserine lactones, also referred to as AI-1, used by Gram-negative bacteria; peptide signals, used by Gram-positive bacteria; and AI-2, used by both Gram-negative and Gram-positive bacteria. QS can be divided into at least 4 steps: production of AIs by the bacterial cell; release of AIs, either actively or passively, into the surrounding environment; recognition of AIs by specific receptors; and leading to changes in gene regulation once they exceed a threshold concentration. The processes controlled by QS include virulence, competence, conjugation, antibiotic production, motility, sporulation, and biofilm formation.

Related pathways
Flagellar assembly
